AGORA2 Escherichia coli 2726800: Flavonoid, isoflavonoid, and polyphenol metabolism
Organism: Escherichia coli 2726800
25 reactions and 22 genes.

1. S-Adenosyl-L-methionine:zymosterol C-methyltransferase (AMZMT)
   S-Adenosyl-L-methionine + zymosterol <=> S-Adenosyl-L-homocysteine + Fecosterol + H+  (cytosol)
   Genes: WP_000816232.1 or EC2726800_RS17925

2. S-Adenosyl-L-methionine: Cycloartenol Methyltransferase (CARTNLMT)
   S-Adenosyl-L-methionine + Cycloartenol <=> 24-Methylenecycloartanol + S-Adenosyl-L-homocysteine + H+  (cytosol)
   Genes: WP_000816232.1 or EC2726800_RS17925

3. S-Adenosyl-L-methionine:cytochrome-c-L-lysine N6-methyltransferase (CCLYSMT)
   Protein N6,N6-dimethyl-L-lysine + S-Adenosyl-L-methionine <=> Protein N6,N6,N6-trimethyl-L-lysine + S-Adenosyl-L-homocysteine  (cytosol)
   Genes: EC2726800_RS14190

4. S-Adenosyl-L-methionine:calmodulin-L-lysine N6-methyltransferase (CLYSMT)
   S-Adenosyl-L-methionine + Calmodulin L-lysine <=> S-Adenosyl-L-homocysteine + Calmodulin N6-methyl-L-lysine + H+  (cytosol)
   Genes: EC2726800_RS14190

5. S-adenosyl-L-methionine:16-methoxy-2,3-dihydro-3-hydroxytabersonine N-methyltransferase (MDHHTMT)
   16-Methoxy-2,3-dihydro-3-hydroxytabersonine + S-Adenosyl-L-methionine <=> S-Adenosyl-L-homocysteine + Deacetoxyvindoline + H+  (cytosol)
   Genes: WP_000805455.1 or EC2726800_RS01485

6. S-Adenosyl-L-methionine:5,7,4-trihydroxyflavone 4-O-methyltransferase (SMTHFMT)
   S-Adenosyl-L-methionine + Apigenin <=> Acacetin + S-Adenosyl-L-homocysteine + H+  (cytosol)
   Genes: EC2726800_RS11225 or WP_000098911.1

7. hydroxycinnamoyl-CoA:anthocyanidin 3,5-diglucoside 5-O-glucoside-6-O-hydroxycinnamoyltransferase (HCCOAHCLT)
   Caffeoyl-CoA + Pelargonidin 3,5-di-beta-D-glucoside <=> CoA + H+ + Pelargonidin 3-glucoside 5-caffeoylglucoside  (cytosol)
   Genes: EC2726800_RS22915

8. hydroxycinnamoyl-CoA:anthocyanidin 3,5-diglucoside 5-O-glucoside-6-O-hydroxycinnamoyltransferase (HCCOAHCMLT)
   Caffeoyl-CoA + Delphinidin 3,5-diglucoside <=> CoA + Delphinidin 3-glucoside 5-caffoyl-glucoside + H+  (cytosol)
   Genes: EC2726800_RS22915

9. hydroxycinnamoyl-CoA:anthocyanidin 3,5-diglucoside 5-O-glucoside-6-O-hydroxycinnamoyltransferase (HCCOAHCT)
   4-coumaroyl-CoA(4-) + Pelargonidin 3,5-di-beta-D-glucoside <=> Pelargonidin 3-O-beta-D-glucoside 5-O-(6-coumaroyl-beta-D-glucoside) + CoA  (cytosol)
   Genes: EC2726800_RS22915

10. hydroxycinnamoyl-CoA:anthocyanidin 3,5-diglucoside 5-O-glucoside-6-O-hydroxycinnamoyltransferase (HCLCOAHCT)
   4-coumaroyl-CoA(4-) + Delphinidin 3,5-diglucoside <=> Delphinidin 3-O-beta-D-glucoside 5-O-(6-coumaroyl-beta-D-glucoside) + CoA  (cytosol)
   Genes: EC2726800_RS22915

11. hydroxycinnamoyl-CoA:anthocyanidin 3,5-diglucoside 5-O-glucoside-6-O-hydroxycinnamoyltransferase (HCMLCOAHCLT)
   Caffeoyl-CoA + Cyanin <=> Cyanidin 3-glucoside 5-caffeoylglucoside + CoA + H+  (cytosol)
   Genes: EC2726800_RS22915

12. hydroxycinnamoyl-CoA:anthocyanidin 3,5-diglucoside 5-O-glucoside-6-O-hydroxycinnamoyltransferase (HCMLCOAHCT)
   4-coumaroyl-CoA(4-) + Cyanin <=> Cyanidin 3-O-beta-D-glucoside 5-O-(6-coumaroyl-beta-D-glucoside) + CoA  (cytosol)
   Genes: EC2726800_RS22915

13. Kievitone-hydrate hydro-lyase (KVTNHHL)
   Kievitone hydrate <=> H2O + Kievitone  (cytosol)
   Genes: EC2726800_RS08445

14. 4-Methylumbelliferyl-acetate acylhydrolase (MBFRLAAH)
   4-Methylumbelliferyl acetate + H2O <=> Acetate + H+ + Hymecromone  (cytosol)
   Genes: WP_000801838.1 or EC2726800_RS03395

15. Malonyl-CoA:anthranilate N-malonyltransferase (MCOAMT)
   anthranilate + Malonyl-CoA <=> CoA + N-Malonylanthranilate  (cytosol)
   Genes: WP_001758712.1 or EC2726800_RS01640

16. (R)-mandelate:NAD+ 2-oxidoreductase (MNDLTOR)
   NAD+ + (R)-Mandelate <=> Benzoylformate + H+ + NADH  (cytosol)
   Genes: WP_001289162.1 or EC2726800_RS21130 or WP_001508008.1

17. quercetin:oxygen 2,3-oxidoreductase (decyclizing) (QRCTNOR)
   O2 + Quercetin <=> 2-Protocatechoylphloroglucinolcarboxylate + carbon monoxide  (cytosol)
   Genes: WP_000639811.1

18. (R)-(+)-Citronellal:NAD+ Oxidoreductase (RCTRNLOR)
   H2O + NAD+ + (R)-(+)-Citronellal <=> Citronellate + 2 H+ + NADH  (cytosol)
   Genes: WP_001508008.1 or WP_001289162.1 or EC2726800_RS21130

19. (S)-(-)-Citronellal:NAD+ Oxidoreductase (SCTRNLOR)
   H2O + NAD+ + (S)-3,7-Dimethyloct-6-enal <=> Citronellate + 2 H+ + NADH  (cytosol)
   Genes: WP_001289162.1 or EC2726800_RS21130 or WP_001508008.1

20. UDPglucose:trans-cinnamate beta-D-glucosyltransferase (TCNMTGT)
   trans-Cinnamate + UDPglucose <=> trans-Cinnamoyl beta-D-glucoside + UDP  (cytosol)
   Genes: WP_001508116.1

21. thiomorpholine-3-carboxylate:NADP+ 5,6-oxidoreductase (TMCOR)
   NADP+ + Thiomorpholine 3-carboxylate <=> 3,4-Dehydrothiomorpholine-3-carboxylate + H+ + NADPH  (cytosol)
   Genes: EC2726800_RS06145

22. thiomorpholine-3-carboxylate:NAD+ 5,6-oxidoreductase (TMRPNCOR)
   NAD+ + Thiomorpholine 3-carboxylate <=> 3,4-Dehydrothiomorpholine-3-carboxylate + H+ + NADH  (cytosol)
   Genes: EC2726800_RS06145

23. UDPglucose:gibberellin 2-O-beta-D-glucosyltransferase (UDPGBGT)
   Gibberellin 3 + UDPglucose <=> Gibberellin 2-O-beta-D-glucoside + H+ + UDP  (cytosol)
   Genes: WP_001759474.1

24. violaxanthin-neoxanthin isomerase (epoxide-opening) (VXNTHNNI)
   Violaxanthin <=> Neoxanthin  (cytosol)
   Genes: EC2726800_RS04770 or EC2726800_RS00745

25. violaxanthin-neoxanthin isomerase (epoxide-opening) (VXTHNNXI)
   9-cis-Neoxanthin <=> 9-cis-Violaxanthin  (cytosol)
   Genes: EC2726800_RS00745 or EC2726800_RS04770

Genes: WP_000816232.1, EC2726800_RS17925, EC2726800_RS14190, EC2726800_RS22915, EC2726800_RS08445, WP_000801838.1, EC2726800_RS03395, WP_001758712.1, EC2726800_RS01640, WP_000805455.1, EC2726800_RS01485, WP_001289162.1, EC2726800_RS21130, WP_001508008.1, WP_000639811.1, EC2726800_RS11225, WP_000098911.1, WP_001508116.1, EC2726800_RS06145, WP_001759474.1, EC2726800_RS04770, EC2726800_RS00745